Transport, mitochondrial membrane in Yarrowia lipolytica CLIB122
Subsystem of blankName (SysBioChalmers/Yarrowia_Multifactor), a genome-scale metabolic model of Yarrowia lipolytica CLIB122. It holds 18 reactions.

1. H2O transport, cytoplasm-mitochondrial membrane (3668)
   H2O [cytoplasm] -> H2O [mitochondrial membrane]

2. H2O transport, cytoplasm-mitochondrial membrane (reversible) (3668_REV)
   H2O [mitochondrial membrane] -> H2O [cytoplasm]

3. carbon dioxide transport, cytoplasm-mitochondrial membrane (3669)
   CO2 [cytoplasm] -> CO2 [mitochondrial membrane]

4. carbon dioxide transport, cytoplasm-mitochondrial membrane (reversible) (3669_REV)
   CO2 [mitochondrial membrane] -> CO2 [cytoplasm]

5. coenzyme A transport, mitochondrial membrane-cytoplasm (3680)
   CoA [mitochondrial membrane] -> CoA [cytoplasm]

6. coenzyme A transport, mitochondrial membrane-cytoplasm (reversible) (3680_REV)
   CoA [cytoplasm] -> CoA [mitochondrial membrane]

7. palmitoleoyl-CoA transport, cytoplasm-mitochondrial membrane (3670)
   palmitoleoyl-CoA [cytoplasm] -> palmitoleoyl-CoA [mitochondrial membrane]

8. palmitoleoyl-CoA transport, cytoplasm-mitochondrial membrane (reversible) (3670_REV)
   palmitoleoyl-CoA [mitochondrial membrane] -> palmitoleoyl-CoA [cytoplasm]

9. oleoyl-CoA transport, cytoplasm-mitochondrial membrane (3671)
   oleoyl-CoA [cytoplasm] -> oleoyl-CoA [mitochondrial membrane]

10. oleoyl-CoA transport, cytoplasm-mitochondrial membrane (reversible) (3671_REV)
   oleoyl-CoA [mitochondrial membrane] -> oleoyl-CoA [cytoplasm]

11. diglyceride transport, mitochondrial membrane-cytoplasm (3672g)
   diglyceride [mitochondrial membrane] -> diglyceride [cytoplasm]

12. diglyceride transport, mitochondrial membrane-cytoplasm (reversible) (3672g_REV)
   diglyceride [cytoplasm] -> diglyceride [mitochondrial membrane]

13. palmitate transport, mitochondrial membrane-cytoplasm (3678)
   palmitate [mitochondrial membrane] -> palmitate [cytoplasm]

14. palmitate transport, mitochondrial membrane-cytoplasm (reversible) (3678_REV)
   palmitate [cytoplasm] -> palmitate [mitochondrial membrane]

15. stearate transport, mitochondrial membrane-cytoplasm (3679)
   stearate [mitochondrial membrane] -> stearate [cytoplasm]

16. stearate transport, mitochondrial membrane-cytoplasm (reversible) (3679_REV)
   stearate [cytoplasm] -> stearate [mitochondrial membrane]

17. linoleoyl-CoA transport, cytoplasm-mitochondrial membrane (yli0020)
   linoleoyl-CoA [cytoplasm] -> linoleoyl-CoA [mitochondrial membrane]

18. linoleoyl-CoA transport, cytoplasm-mitochondrial membrane (reversible) (yli0020_REV)
   linoleoyl-CoA [mitochondrial membrane] -> linoleoyl-CoA [cytoplasm]